One subsystem of Lu2021-Genome scale metabolic models for yeast species of clade Pichiaceae (rpazuki/Organisms-Of-Interest), a genome-scale metabolic model of an organism or community that the file does not name: 562 reactions and 32 genes (part 5 of 5).

436. PS decarboxylase (1-16:1, 2-18:1), vacuolar membrane, EC 4.1.1.65
   H+ + phosphatidyl-L-serine (1-16:1, 2-18:1) => carbon dioxide + phosphatidylethanolamine (1-16:1, 2-18:1)  (vacuolar membrane)
   Genes: YGR170W [Komagataella_pastoris@Seq_1243]
   Evidence: PMID 22345606

437. PS decarboxylase (1-18:0, 2-18:1), vacuolar membrane, EC 4.1.1.65
   H+ + phosphatidyl-L-serine (1-18:0, 2-18:1) => carbon dioxide + phosphatidylethanolamine (1-18:0, 2-18:1)  (vacuolar membrane)
   Genes: YGR170W [Komagataella_pastoris@Seq_1243]
   Evidence: PMID 22345606

438. PS decarboxylase (1-18:1, 2-18:1), vacuolar membrane, EC 4.1.1.65
   H+ + phosphatidyl-L-serine (1-18:1, 2-18:1) => carbon dioxide + phosphatidylethanolamine (1-18:1, 2-18:1)  (vacuolar membrane)
   Genes: YGR170W [Komagataella_pastoris@Seq_1243]
   Evidence: PMID 22345606

439. PC phospholipase B (1-16:0, 2-16:1), cell envelope, EC 3.1.1.5
   phosphatidylcholine (1-16:0, 2-16:1) + H2O => H+ + 1-acylglycerophosphocholine (16:0) + palmitoleate  (cell envelope)
   Genes: YMR006C [Komagataella_pastoris@Seq_3986]
   Evidence: PMID 22345606

440. LPC phospholipase B (16:0), cell envelope, EC 3.1.1.5
   H2O + 1-acylglycerophosphocholine (16:0) => H+ + sn-glycero-3-phosphocholine + palmitate  (cell envelope)
   Genes: YMR006C [Komagataella_pastoris@Seq_3986]
   Evidence: PMID 22345606

441. PC phospholipase B (1-16:1, 2-16:1), cell envelope, EC 3.1.1.5
   H2O + phosphatidylcholine (1-16:1, 2-16:1) => H+ + palmitoleate + 1-acylglycerophosphocholine (16:1)  (cell envelope)
   Genes: YMR006C [Komagataella_pastoris@Seq_3986]
   Evidence: PMID 22345606

442. LPC phospholipase B (16:1), cell envelope, EC 3.1.1.5
   H2O + 1-acylglycerophosphocholine (16:1) => H+ + sn-glycero-3-phosphocholine + palmitoleate  (cell envelope)
   Genes: YMR006C [Komagataella_pastoris@Seq_3986]
   Evidence: PMID 22345606

443. PC phospholipase B (1-18:0, 2-16:1), cell envelope, EC 3.1.1.5
   H2O + phosphatidylcholine (1-18:0, 2-16:1) => H+ + palmitoleate + 1-acylglycerophosphocholine (18:0)  (cell envelope)
   Genes: YMR006C [Komagataella_pastoris@Seq_3986]
   Evidence: PMID 22345606

444. LPC phospholipase B (18:0), cell envelope, EC 3.1.1.5
   H2O + 1-acylglycerophosphocholine (18:0) => H+ + sn-glycero-3-phosphocholine + stearate  (cell envelope)
   Genes: YMR006C [Komagataella_pastoris@Seq_3986]
   Evidence: PMID 22345606

445. PC phospholipase B (1-18:1, 2-16:1), cell envelope, EC 3.1.1.5
   H2O + phosphatidylcholine (1-18:1, 2-16:1) => H+ + palmitoleate + 1-acylglycerophosphocholine (18:1)  (cell envelope)
   Genes: YMR006C [Komagataella_pastoris@Seq_3986]
   Evidence: PMID 22345606

446. LPC phospholipase B (18:1), cell envelope, EC 3.1.1.5
   H2O + 1-acylglycerophosphocholine (18:1) => H+ + sn-glycero-3-phosphocholine + oleate  (cell envelope)
   Genes: YMR006C [Komagataella_pastoris@Seq_3986]
   Evidence: PMID 22345606

447. PC phospholipase B (1-16:0, 2-18:1), cell envelope, EC 3.1.1.5
   H2O + phosphatidylcholine (1-16:0, 2-18:1) => H+ + 1-acylglycerophosphocholine (16:0) + oleate  (cell envelope)
   Genes: YMR006C [Komagataella_pastoris@Seq_3986]
   Evidence: PMID 22345606

448. PC phospholipase B (1-16:1, 2-18:1), cell envelope, EC 3.1.1.5
   H2O + phosphatidylcholine (1-16:1, 2-18:1) => H+ + 1-acylglycerophosphocholine (16:1) + oleate  (cell envelope)
   Genes: YMR006C [Komagataella_pastoris@Seq_3986]
   Evidence: PMID 22345606

449. PC phospholipase B (1-18:0, 2-18:1), cell envelope, EC 3.1.1.5
   H2O + phosphatidylcholine (1-18:0, 2-18:1) => H+ + 1-acylglycerophosphocholine (18:0) + oleate  (cell envelope)
   Genes: YMR006C [Komagataella_pastoris@Seq_3986]
   Evidence: PMID 22345606

450. PC phospholipase B (1-18:1, 2-18:1), cell envelope, EC 3.1.1.5
   H2O + phosphatidylcholine (1-18:1, 2-18:1) => H+ + 1-acylglycerophosphocholine (18:1) + oleate  (cell envelope)
   Genes: YMR006C [Komagataella_pastoris@Seq_3986]
   Evidence: PMID 22345606

451. PE phospholipase B (1-16:0, 2-16:1), cell envelope, EC 3.1.1.5
   H2O + phosphatidylethanolamine (1-16:0, 2-16:1) => H+ + palmitoleate + 1-acylglycerophosphoethanolamine (16:0)  (cell envelope)
   Genes: YMR006C [Komagataella_pastoris@Seq_3986]
   Evidence: PMID 22345606

452. LPE phospholipase B (16:0), cell envelope, EC 3.1.1.5
   H2O + 1-acylglycerophosphoethanolamine (16:0) => H+ + palmitate + sn-glycero-3-phosphoethanolamine  (cell envelope)
   Genes: YMR006C [Komagataella_pastoris@Seq_3986]
   Evidence: PMID 22345606

453. PE phospholipase B (1-16:1, 2-16:1), cell envelope, EC 3.1.1.5
   H2O + phosphatidylethanolamine (1-16:1, 2-16:1) => H+ + palmitoleate + 1-acylglycerophosphoethanolamine (16:1)  (cell envelope)
   Genes: YMR006C [Komagataella_pastoris@Seq_3986]
   Evidence: PMID 22345606

454. LPE phospholipase B (16:1), cell envelope, EC 3.1.1.5
   H2O + 1-acylglycerophosphoethanolamine (16:1) => H+ + palmitoleate + sn-glycero-3-phosphoethanolamine  (cell envelope)
   Genes: YMR006C [Komagataella_pastoris@Seq_3986]
   Evidence: PMID 22345606

455. PE phospholipase B (1-18:0, 2-16:1), cell envelope, EC 3.1.1.5
   H2O + phosphatidylethanolamine (1-18:0, 2-16:1) => H+ + palmitoleate + 1-acylglycerophosphoethanolamine (18:0)  (cell envelope)
   Genes: YMR006C [Komagataella_pastoris@Seq_3986]
   Evidence: PMID 22345606

456. LPE phospholipase B (18:0), cell envelope, EC 3.1.1.5
   H2O + 1-acylglycerophosphoethanolamine (18:0) => H+ + stearate + sn-glycero-3-phosphoethanolamine  (cell envelope)
   Genes: YMR006C [Komagataella_pastoris@Seq_3986]
   Evidence: PMID 22345606

457. PE phospholipase B (1-18:1, 2-16:1), cell envelope, EC 3.1.1.5
   H2O + phosphatidylethanolamine (1-18:1, 2-16:1) => H+ + palmitoleate + 1-acylglycerophosphoethanolamine (18:1)  (cell envelope)
   Genes: YMR006C [Komagataella_pastoris@Seq_3986]
   Evidence: PMID 22345606

458. LPE phospholipase B (18:1), cell envelope, EC 3.1.1.5
   H2O + 1-acylglycerophosphoethanolamine (18:1) => H+ + oleate + sn-glycero-3-phosphoethanolamine  (cell envelope)
   Genes: YMR006C [Komagataella_pastoris@Seq_3986]
   Evidence: PMID 22345606

459. PE phospholipase B (1-16:0, 2-18:1), cell envelope, EC 3.1.1.5
   H2O + phosphatidylethanolamine (1-16:0, 2-18:1) => H+ + oleate + 1-acylglycerophosphoethanolamine (16:0)  (cell envelope)
   Genes: YMR006C [Komagataella_pastoris@Seq_3986]
   Evidence: PMID 22345606

460. PE phospholipase B (1-16:1, 2-18:1), cell envelope, EC 3.1.1.5
   H2O + phosphatidylethanolamine (1-16:1, 2-18:1) => H+ + oleate + 1-acylglycerophosphoethanolamine (16:1)  (cell envelope)
   Genes: YMR006C [Komagataella_pastoris@Seq_3986]
   Evidence: PMID 22345606

461. PE phospholipase B (1-18:0, 2-18:1), cell envelope, EC 3.1.1.5
   H2O + phosphatidylethanolamine (1-18:0, 2-18:1) => H+ + oleate + 1-acylglycerophosphoethanolamine (18:0)  (cell envelope)
   Genes: YMR006C [Komagataella_pastoris@Seq_3986]
   Evidence: PMID 22345606

462. PE phospholipase B (1-18:1, 2-18:1), cell envelope, EC 3.1.1.5
   H2O + phosphatidylethanolamine (1-18:1, 2-18:1) => H+ + oleate + 1-acylglycerophosphoethanolamine (18:1)  (cell envelope)
   Genes: YMR006C [Komagataella_pastoris@Seq_3986]
   Evidence: PMID 22345606

463. PS phospholipase B (1-16:0, 2-16:1), cell envelope, EC 3.1.1.5
   H2O + phosphatidyl-L-serine (1-16:0, 2-16:1) => H+ + palmitoleate + 1-acylglycerophosphoserine (16:0)  (cell envelope)
   Genes: YMR006C [Komagataella_pastoris@Seq_3986]
   Evidence: PMID 22345606

464. LPS phospholipase B (16:0), cell envelope, EC 3.1.1.5
   H2O + 1-acylglycerophosphoserine (16:0) => H+ + palmitate + sn-glycero-3-phosphoserine  (cell envelope)
   Genes: YMR006C [Komagataella_pastoris@Seq_3986]
   Evidence: PMID 22345606

465. PS phospholipase B (1-16:1, 2-16:1), cell envelope, EC 3.1.1.5
   H2O + phosphatidyl-L-serine (1-16:1, 2-16:1) => H+ + palmitoleate + 1-acylglycerophosphoserine (16:1)  (cell envelope)
   Genes: YMR006C [Komagataella_pastoris@Seq_3986]
   Evidence: PMID 22345606

466. LPS phospholipase B (16:1), cell envelope, EC 3.1.1.5
   H2O + 1-acylglycerophosphoserine (16:1) => H+ + palmitoleate + sn-glycero-3-phosphoserine  (cell envelope)
   Genes: YMR006C [Komagataella_pastoris@Seq_3986]
   Evidence: PMID 22345606

467. PS phospholipase B (1-18:0, 2-16:1), cell envelope, EC 3.1.1.5
   H2O + phosphatidyl-L-serine (1-18:0, 2-16:1) => H+ + palmitoleate + 1-acylglycerophosphoserine (18:0)  (cell envelope)
   Genes: YMR006C [Komagataella_pastoris@Seq_3986]
   Evidence: PMID 22345606

468. LPS phospholipase B (18:0), cell envelope, EC 3.1.1.5
   H2O + 1-acylglycerophosphoserine (18:0) => H+ + stearate + sn-glycero-3-phosphoserine  (cell envelope)
   Genes: YMR006C [Komagataella_pastoris@Seq_3986]
   Evidence: PMID 22345606

469. PS phospholipase B (1-18:1, 2-16:1), cell envelope, EC 3.1.1.5
   H2O + phosphatidyl-L-serine (1-18:1, 2-16:1) => H+ + palmitoleate + 1-acylglycerophosphoserine (18:1)  (cell envelope)
   Genes: YMR006C [Komagataella_pastoris@Seq_3986]
   Evidence: PMID 22345606

470. LPS phospholipase B (18:1), cell envelope, EC 3.1.1.5
   H2O + 1-acylglycerophosphoserine (18:1) => H+ + oleate + sn-glycero-3-phosphoserine  (cell envelope)
   Genes: YMR006C [Komagataella_pastoris@Seq_3986]
   Evidence: PMID 22345606

471. PS phospholipase B (1-16:0, 2-18:1), cell envelope, EC 3.1.1.5
   H2O + phosphatidyl-L-serine (1-16:0, 2-18:1) => H+ + oleate + 1-acylglycerophosphoserine (16:0)  (cell envelope)
   Genes: YMR006C [Komagataella_pastoris@Seq_3986]
   Evidence: PMID 22345606

472. PS phospholipase B (1-16:1, 2-18:1), cell envelope, EC 3.1.1.5
   H2O + phosphatidyl-L-serine (1-16:1, 2-18:1) => H+ + oleate + 1-acylglycerophosphoserine (16:1)  (cell envelope)
   Genes: YMR006C [Komagataella_pastoris@Seq_3986]
   Evidence: PMID 22345606

473. PS phospholipase B (1-18:0, 2-18:1), cell envelope, EC 3.1.1.5
   H2O + phosphatidyl-L-serine (1-18:0, 2-18:1) => H+ + oleate + 1-acylglycerophosphoserine (18:0)  (cell envelope)
   Genes: YMR006C [Komagataella_pastoris@Seq_3986]
   Evidence: PMID 22345606

474. PS phospholipase B (1-18:1, 2-18:1), cell envelope, EC 3.1.1.5
   H2O + phosphatidyl-L-serine (1-18:1, 2-18:1) => H+ + oleate + 1-acylglycerophosphoserine (18:1)  (cell envelope)
   Genes: YMR006C [Komagataella_pastoris@Seq_3986]
   Evidence: PMID 22345606

475. PI phospholipase B (1-16:0, 2-16:1), cell envelope, EC 3.1.1.5
   1-phosphatidyl-1D-myo-inositol (1-16:0, 2-16:1) + H2O => H+ + palmitoleate + 1-acylglycerophosphoinositol (16:0)  (cell envelope)
   Genes: YMR006C [Komagataella_pastoris@Seq_3986]
   Evidence: PMID 22345606

476. LPI phospholipase B (16:0), cell envelope, EC 3.1.1.5
   H2O + 1-acylglycerophosphoinositol (16:0) => H+ + palmitate + 1-(sn-glycero-3-phospho)-1D-myo-inositol  (cell envelope)
   Genes: YMR006C [Komagataella_pastoris@Seq_3986]
   Evidence: PMID 22345606

477. PI phospholipase B (1-16:1, 2-16:1), cell envelope, EC 3.1.1.5
   1-phosphatidyl-1D-myo-inositol (1-16:1, 2-16:1) + H2O => H+ + palmitoleate + 1-acylglycerophosphoinositol (16:1)  (cell envelope)
   Genes: YMR006C [Komagataella_pastoris@Seq_3986]
   Evidence: PMID 22345606

478. LPI phospholipase B (16:1), cell envelope, EC 3.1.1.5
   H2O + 1-acylglycerophosphoinositol (16:1) => H+ + palmitoleate + 1-(sn-glycero-3-phospho)-1D-myo-inositol  (cell envelope)
   Genes: YMR006C [Komagataella_pastoris@Seq_3986]
   Evidence: PMID 22345606

479. PI phospholipase B (1-18:0, 2-16:1), cell envelope, EC 3.1.1.5
   1-phosphatidyl-1D-myo-inositol (1-18:0, 2-16:1) + H2O => H+ + palmitoleate + 1-acylglycerophosphoinositol (18:0)  (cell envelope)
   Genes: YMR006C [Komagataella_pastoris@Seq_3986]
   Evidence: PMID 22345606

480. LPI phospholipase B (18:0), cell envelope, EC 3.1.1.5
   H2O + 1-acylglycerophosphoinositol (18:0) => H+ + stearate + 1-(sn-glycero-3-phospho)-1D-myo-inositol  (cell envelope)
   Genes: YMR006C [Komagataella_pastoris@Seq_3986]
   Evidence: PMID 22345606

481. PI phospholipase B (1-18:1, 2-16:1), cell envelope, EC 3.1.1.5
   1-phosphatidyl-1D-myo-inositol (1-18:1, 2-16:1) + H2O => H+ + palmitoleate + 1-acylglycerophosphoinositol (18:1)  (cell envelope)
   Genes: YMR006C [Komagataella_pastoris@Seq_3986]
   Evidence: PMID 22345606

482. LPI phospholipase B (18:1), cell envelope, EC 3.1.1.5
   H2O + 1-acylglycerophosphoinositol (18:1) => H+ + oleate + 1-(sn-glycero-3-phospho)-1D-myo-inositol  (cell envelope)
   Genes: YMR006C [Komagataella_pastoris@Seq_3986]
   Evidence: PMID 22345606

483. PI phospholipase B (1-16:0, 2-18:1), cell envelope, EC 3.1.1.5
   1-phosphatidyl-1D-myo-inositol (1-16:0, 2-18:1) + H2O => H+ + oleate + 1-acylglycerophosphoinositol (16:0)  (cell envelope)
   Genes: YMR006C [Komagataella_pastoris@Seq_3986]
   Evidence: PMID 22345606

484. PI phospholipase B (1-16:1, 2-18:1), cell envelope, EC 3.1.1.5
   1-phosphatidyl-1D-myo-inositol (1-16:1, 2-18:1) + H2O => H+ + oleate + 1-acylglycerophosphoinositol (16:1)  (cell envelope)
   Genes: YMR006C [Komagataella_pastoris@Seq_3986]
   Evidence: PMID 22345606

485. PI phospholipase B (1-18:0, 2-18:1), cell envelope, EC 3.1.1.5
   1-phosphatidyl-1D-myo-inositol (1-18:0, 2-18:1) + H2O => H+ + oleate + 1-acylglycerophosphoinositol (18:0)  (cell envelope)
   Genes: YMR006C [Komagataella_pastoris@Seq_3986]
   Evidence: PMID 22345606

486. PI phospholipase B (1-18:1, 2-18:1), cell envelope, EC 3.1.1.5
   1-phosphatidyl-1D-myo-inositol (1-18:1, 2-18:1) + H2O => H+ + oleate + 1-acylglycerophosphoinositol (18:1)  (cell envelope)
   Genes: YMR006C [Komagataella_pastoris@Seq_3986]
   Evidence: PMID 22345606

487. PC phospholipase D (1-16:0, 2-16:1), cell envelope, EC 3.1.4.4
   phosphatidylcholine (1-16:0, 2-16:1) + H2O => choline + H+ + phosphatidate (1-16:0, 2-16:1)  (cell envelope)
   Genes: YKR031C [Komagataella_pastoris@Seq_3797]
   Evidence: PMID 22345606

488. PC phospholipase D (1-16:1, 2-16:1), cell envelope, EC 3.1.4.4
   H2O + phosphatidylcholine (1-16:1, 2-16:1) => choline + H+ + phosphatidate (1-16:1, 2-16:1)  (cell envelope)
   Genes: YKR031C [Komagataella_pastoris@Seq_3797]
   Evidence: PMID 22345606

489. PC phospholipase D (1-18:0, 2-16:1), cell envelope, EC 3.1.4.4
   H2O + phosphatidylcholine (1-18:0, 2-16:1) => choline + H+ + phosphatidate (1-18:0, 2-16:1)  (cell envelope)
   Genes: YKR031C [Komagataella_pastoris@Seq_3797]
   Evidence: PMID 22345606

490. PC phospholipase D (1-18:1, 2-16:1), cell envelope, EC 3.1.4.4
   H2O + phosphatidylcholine (1-18:1, 2-16:1) => choline + H+ + phosphatidate (1-18:1, 2-16:1)  (cell envelope)
   Genes: YKR031C [Komagataella_pastoris@Seq_3797]
   Evidence: PMID 22345606

491. PC phospholipase D (1-16:0, 2-18:1), cell envelope, EC 3.1.4.4
   H2O + phosphatidylcholine (1-16:0, 2-18:1) => choline + H+ + phosphatidate (1-16:0, 2-18:1)  (cell envelope)
   Genes: YKR031C [Komagataella_pastoris@Seq_3797]
   Evidence: PMID 22345606

492. PC phospholipase D (1-16:1, 2-18:1), cell envelope, EC 3.1.4.4
   H2O + phosphatidylcholine (1-16:1, 2-18:1) => choline + H+ + phosphatidate (1-16:1, 2-18:1)  (cell envelope)
   Genes: YKR031C [Komagataella_pastoris@Seq_3797]
   Evidence: PMID 22345606

493. PC phospholipase D (1-18:0, 2-18:1), cell envelope, EC 3.1.4.4
   H2O + phosphatidylcholine (1-18:0, 2-18:1) => choline + H+ + phosphatidate (1-18:0, 2-18:1)  (cell envelope)
   Genes: YKR031C [Komagataella_pastoris@Seq_3797]
   Evidence: PMID 22345606

494. PC phospholipase D (1-18:1, 2-18:1), cell envelope, EC 3.1.4.4
   H2O + phosphatidylcholine (1-18:1, 2-18:1) => choline + H+ + phosphatidate (1-18:1, 2-18:1)  (cell envelope)
   Genes: YKR031C [Komagataella_pastoris@Seq_3797]
   Evidence: PMID 22345606

495. DGPP phosphatase (1-16:0, 2-16:1), vacuolar membrane, EC 3.1.3.4, 3.1.3.81
   H2O + 1,2-diacylglycerol 3-diphosphate (1-16:0, 2-16:1) => phosphatidate (1-16:0, 2-16:1) + phosphate + H+  (vacuolar membrane)
   Genes: YDR284C [Komagataella_pastoris@Seq_1871] or YDR284C [Komagataella_pastoris@Seq_2632]
   Evidence: PMID 22345606

496. PA phosphatase (1-16:0, 2-16:1), vacuolar membrane, EC 3.1.3.4, 3.1.3.81
   phosphatidate (1-16:0, 2-16:1) + H2O => phosphate + diglyceride (1-16:0, 2-16:1)  (vacuolar membrane)
   Genes: YDR284C [Komagataella_pastoris@Seq_1871] or YDR284C [Komagataella_pastoris@Seq_2632]
   Evidence: PMID 22345606

497. DGPP phosphatase (1-16:1, 2-16:1), vacuolar membrane, EC 3.1.3.4, 3.1.3.81
   H2O + 1,2-diacylglycerol 3-diphosphate (1-16:1, 2-16:1) => phosphate + phosphatidate (1-16:1, 2-16:1) + H+  (vacuolar membrane)
   Genes: YDR284C [Komagataella_pastoris@Seq_1871] or YDR284C [Komagataella_pastoris@Seq_2632]
   Evidence: PMID 22345606

498. PA phosphatase (1-16:1, 2-16:1), vacuolar membrane, EC 3.1.3.4, 3.1.3.81
   H2O + phosphatidate (1-16:1, 2-16:1) => phosphate + diglyceride (1-16:1, 2-16:1)  (vacuolar membrane)
   Genes: YDR284C [Komagataella_pastoris@Seq_1871] or YDR284C [Komagataella_pastoris@Seq_2632]
   Evidence: PMID 22345606

499. DGPP phosphatase (1-18:0, 2-16:1), vacuolar membrane, EC 3.1.3.4, 3.1.3.81
   H2O + 1,2-diacylglycerol 3-diphosphate (1-18:0, 2-16:1) => phosphate + phosphatidate (1-18:0, 2-16:1) + H+  (vacuolar membrane)
   Genes: YDR284C [Komagataella_pastoris@Seq_1871] or YDR284C [Komagataella_pastoris@Seq_2632]
   Evidence: PMID 22345606

500. PA phosphatase (1-18:0, 2-16:1), vacuolar membrane, EC 3.1.3.4, 3.1.3.81
   H2O + phosphatidate (1-18:0, 2-16:1) => phosphate + diglyceride (1-18:0, 2-16:1)  (vacuolar membrane)
   Genes: YDR284C [Komagataella_pastoris@Seq_1871] or YDR284C [Komagataella_pastoris@Seq_2632]
   Evidence: PMID 22345606

501. DGPP phosphatase (1-18:1, 2-16:1), vacuolar membrane, EC 3.1.3.4, 3.1.3.81
   H2O + 1,2-diacylglycerol 3-diphosphate (1-18:1, 2-16:1) => phosphate + phosphatidate (1-18:1, 2-16:1) + H+  (vacuolar membrane)
   Genes: YDR284C [Komagataella_pastoris@Seq_1871] or YDR284C [Komagataella_pastoris@Seq_2632]
   Evidence: PMID 22345606

502. PA phosphatase (1-18:1, 2-16:1), vacuolar membrane, EC 3.1.3.4, 3.1.3.81
   H2O + phosphatidate (1-18:1, 2-16:1) => phosphate + diglyceride (1-18:1, 2-16:1)  (vacuolar membrane)
   Genes: YDR284C [Komagataella_pastoris@Seq_1871] or YDR284C [Komagataella_pastoris@Seq_2632]
   Evidence: PMID 22345606

503. DGPP phosphatase (1-16:0, 2-18:1), vacuolar membrane, EC 3.1.3.4, 3.1.3.81
   H2O + 1,2-diacylglycerol 3-diphosphate (1-16:0, 2-18:1) => phosphate + phosphatidate (1-16:0, 2-18:1) + H+  (vacuolar membrane)
   Genes: YDR284C [Komagataella_pastoris@Seq_1871] or YDR284C [Komagataella_pastoris@Seq_2632]
   Evidence: PMID 22345606

504. PA phosphatase (1-16:0, 2-18:1), vacuolar membrane, EC 3.1.3.4, 3.1.3.81
   H2O + phosphatidate (1-16:0, 2-18:1) => phosphate + diglyceride (1-16:0, 2-18:1)  (vacuolar membrane)
   Genes: YDR284C [Komagataella_pastoris@Seq_1871] or YDR284C [Komagataella_pastoris@Seq_2632]
   Evidence: PMID 22345606

505. DGPP phosphatase (1-16:1, 2-18:1), vacuolar membrane, EC 3.1.3.4, 3.1.3.81
   H2O + 1,2-diacylglycerol 3-diphosphate (1-16:1, 2-18:1) => phosphate + phosphatidate (1-16:1, 2-18:1) + H+  (vacuolar membrane)
   Genes: YDR284C [Komagataella_pastoris@Seq_1871] or YDR284C [Komagataella_pastoris@Seq_2632]
   Evidence: PMID 22345606

506. PA phosphatase (1-16:1, 2-18:1), vacuolar membrane, EC 3.1.3.4, 3.1.3.81
   H2O + phosphatidate (1-16:1, 2-18:1) => phosphate + diglyceride (1-16:1, 2-18:1)  (vacuolar membrane)
   Genes: YDR284C [Komagataella_pastoris@Seq_1871] or YDR284C [Komagataella_pastoris@Seq_2632]
   Evidence: PMID 22345606

507. DGPP phosphatase (1-18:0, 2-18:1), vacuolar membrane, EC 3.1.3.4, 3.1.3.81
   H2O + 1,2-diacylglycerol 3-diphosphate (1-18:0, 2-18:1) => phosphate + phosphatidate (1-18:0, 2-18:1) + H+  (vacuolar membrane)
   Genes: YDR284C [Komagataella_pastoris@Seq_1871] or YDR284C [Komagataella_pastoris@Seq_2632]
   Evidence: PMID 22345606

508. PA phosphatase (1-18:0, 2-18:1), vacuolar membrane, EC 3.1.3.4, 3.1.3.81
   H2O + phosphatidate (1-18:0, 2-18:1) => phosphate + diglyceride (1-18:0, 2-18:1)  (vacuolar membrane)
   Genes: YDR284C [Komagataella_pastoris@Seq_1871] or YDR284C [Komagataella_pastoris@Seq_2632]
   Evidence: PMID 22345606

509. DGPP phosphatase (1-18:1, 2-18:1), vacuolar membrane, EC 3.1.3.4, 3.1.3.81
   H2O + 1,2-diacylglycerol 3-diphosphate (1-18:1, 2-18:1) => phosphate + phosphatidate (1-18:1, 2-18:1) + H+  (vacuolar membrane)
   Genes: YDR284C [Komagataella_pastoris@Seq_1871] or YDR284C [Komagataella_pastoris@Seq_2632]
   Evidence: PMID 22345606

510. PA phosphatase (1-18:1, 2-18:1), vacuolar membrane, EC 3.1.3.4, 3.1.3.81
   H2O + phosphatidate (1-18:1, 2-18:1) => phosphate + diglyceride (1-18:1, 2-18:1)  (vacuolar membrane)
   Genes: YDR284C [Komagataella_pastoris@Seq_1871] or YDR284C [Komagataella_pastoris@Seq_2632]
   Evidence: PMID 22345606

511. lysoPA phosphatase (16:0), vacuolar membrane, EC 3.1.3.4, 3.1.3.81
   H2O + 1-acyl-sn-glycerol 3-phosphate (16:0) => phosphate + 1-monoglyceride (16:0)  (vacuolar membrane)
   Genes: YDR284C [Komagataella_pastoris@Seq_1871] or YDR284C [Komagataella_pastoris@Seq_2632]
   Evidence: PMID 22345606

512. lysoPA phosphatase (16:1), vacuolar membrane, EC 3.1.3.4, 3.1.3.81
   H2O + 1-acyl-sn-glycerol 3-phosphate (16:1) => phosphate + 1-monoglyceride (16:1)  (vacuolar membrane)
   Genes: YDR284C [Komagataella_pastoris@Seq_1871] or YDR284C [Komagataella_pastoris@Seq_2632]
   Evidence: PMID 22345606

513. lysoPA phosphatase (18:0), vacuolar membrane, EC 3.1.3.4, 3.1.3.81
   H2O + 1-acyl-sn-glycerol 3-phosphate (18:0) => phosphate + 1-monoglyceride (18:0)  (vacuolar membrane)
   Genes: YDR284C [Komagataella_pastoris@Seq_1871] or YDR284C [Komagataella_pastoris@Seq_2632]
   Evidence: PMID 22345606

514. lysoPA phosphatase (18:1), vacuolar membrane, EC 3.1.3.4, 3.1.3.81
   H2O + 1-acyl-sn-glycerol 3-phosphate (18:1) => phosphate + 1-monoglyceride (18:1)  (vacuolar membrane)
   Genes: YDR284C [Komagataella_pastoris@Seq_1871] or YDR284C [Komagataella_pastoris@Seq_2632]
   Evidence: PMID 22345606

515. TAG lipase (1-16:0, 2-16:1, 3-16:0), lipid particle, EC 3.1.1.-, 3.1.1.3
   triglyceride (1-16:0, 2-16:1, 3-16:0) + H2O => H+ + palmitate + diglyceride (1-16:0, 2-16:1)  (lipid particle)
   Genes: YBR204C [Komagataella_pastoris@Seq_4730] or YKR089C [Komagataella_pastoris@Seq_4357] or YCR068W [Komagataella_pastoris@Seq_2512]
   Evidence: PMID 22345606

516. TAG lipase (1-16:0, 2-16:1, 3-16:1), lipid particle, EC 3.1.1.-, 3.1.1.3
   triglyceride (1-16:0, 2-16:1, 3-16:1) + H2O => H+ + palmitoleate + diglyceride (1-16:0, 2-16:1)  (lipid particle)
   Genes: YBR204C [Komagataella_pastoris@Seq_4730] or YKR089C [Komagataella_pastoris@Seq_4357]
   Evidence: PMID 22345606

517. TAG lipase (1-16:0, 2-16:1, 3-18:0), lipid particle, EC 3.1.1.-, 3.1.1.3
   triglyceride (1-16:0, 2-16:1, 3-18:0) + H2O => H+ + stearate + diglyceride (1-16:0, 2-16:1)  (lipid particle)
   Genes: YBR204C [Komagataella_pastoris@Seq_4730] or YKR089C [Komagataella_pastoris@Seq_4357]
   Evidence: PMID 22345606

518. TAG lipase (1-16:0, 2-16:1, 3-18:1), lipid particle, EC 3.1.1.-, 3.1.1.3
   triglyceride (1-16:0, 2-16:1, 3-18:1) + H2O => H+ + oleate + diglyceride (1-16:0, 2-16:1)  (lipid particle)
   Genes: YBR204C [Komagataella_pastoris@Seq_4730] or YKR089C [Komagataella_pastoris@Seq_4357]
   Evidence: PMID 22345606

519. TAG lipase (1-16:1, 2-16:1, 3-16:0), lipid particle, EC 3.1.1.-, 3.1.1.3
   triglyceride (1-16:1, 2-16:1, 3-16:0) + H2O => H+ + palmitate + diglyceride (1-16:1, 2-16:1)  (lipid particle)
   Genes: YBR204C [Komagataella_pastoris@Seq_4730] or YKR089C [Komagataella_pastoris@Seq_4357]
   Evidence: PMID 22345606

520. TAG lipase (1-16:1, 2-16:1, 3-16:1), lipid particle, EC 3.1.1.-, 3.1.1.3
   triglyceride (1-16:1, 2-16:1, 3-16:1) + H2O => H+ + palmitoleate + diglyceride (1-16:1, 2-16:1)  (lipid particle)
   Genes: YBR204C [Komagataella_pastoris@Seq_4730] or YKR089C [Komagataella_pastoris@Seq_4357]
   Evidence: PMID 22345606

521. TAG lipase (1-16:1, 2-16:1, 3-18:0), lipid particle, EC 3.1.1.-, 3.1.1.3
   triglyceride (1-16:1, 2-16:1, 3-18:0) + H2O => H+ + stearate + diglyceride (1-16:1, 2-16:1)  (lipid particle)
   Genes: YBR204C [Komagataella_pastoris@Seq_4730] or YKR089C [Komagataella_pastoris@Seq_4357]
   Evidence: PMID 22345606

522. TAG lipase (1-16:1, 2-16:1, 3-18:1), lipid particle, EC 3.1.1.-, 3.1.1.3
   triglyceride (1-16:1, 2-16:1, 3-18:1) + H2O => H+ + oleate + diglyceride (1-16:1, 2-16:1)  (lipid particle)
   Genes: YBR204C [Komagataella_pastoris@Seq_4730] or YKR089C [Komagataella_pastoris@Seq_4357]
   Evidence: PMID 22345606

523. TAG lipase (1-18:0, 2-16:1, 3-16:0), lipid particle, EC 3.1.1.-, 3.1.1.3
   triglyceride (1-18:0, 2-16:1, 3-16:0) + H2O => H+ + palmitate + diglyceride (1-18:0, 2-16:1)  (lipid particle)
   Genes: YBR204C [Komagataella_pastoris@Seq_4730] or YKR089C [Komagataella_pastoris@Seq_4357]
   Evidence: PMID 22345606

524. TAG lipase (1-18:0, 2-16:1, 3-16:1), lipid particle, EC 3.1.1.-, 3.1.1.3
   triglyceride (1-18:0, 2-16:1, 3-16:1) + H2O => H+ + palmitoleate + diglyceride (1-18:0, 2-16:1)  (lipid particle)
   Genes: YBR204C [Komagataella_pastoris@Seq_4730] or YKR089C [Komagataella_pastoris@Seq_4357]
   Evidence: PMID 22345606

525. TAG lipase (1-18:0, 2-16:1, 3-18:0), lipid particle, EC 3.1.1.-, 3.1.1.3
   triglyceride (1-18:0, 2-16:1, 3-18:0) + H2O => H+ + stearate + diglyceride (1-18:0, 2-16:1)  (lipid particle)
   Genes: YBR204C [Komagataella_pastoris@Seq_4730] or YKR089C [Komagataella_pastoris@Seq_4357]
   Evidence: PMID 22345606

526. TAG lipase (1-18:0, 2-16:1, 3-18:1), lipid particle, EC 3.1.1.-, 3.1.1.3
   triglyceride (1-18:0, 2-16:1, 3-18:1) + H2O => H+ + oleate + diglyceride (1-18:0, 2-16:1)  (lipid particle)
   Genes: YBR204C [Komagataella_pastoris@Seq_4730] or YKR089C [Komagataella_pastoris@Seq_4357]
   Evidence: PMID 22345606

527. TAG lipase (1-18:1, 2-16:1, 3-16:0), lipid particle, EC 3.1.1.-, 3.1.1.3
   triglyceride (1-18:1, 2-16:1, 3-16:0) + H2O => H+ + palmitate + diglyceride (1-18:1, 2-16:1)  (lipid particle)
   Genes: YBR204C [Komagataella_pastoris@Seq_4730] or YKR089C [Komagataella_pastoris@Seq_4357]
   Evidence: PMID 22345606

528. TAG lipase (1-18:1, 2-16:1, 3-16:1), lipid particle, EC 3.1.1.-, 3.1.1.3
   triglyceride (1-18:1, 2-16:1, 3-16:1) + H2O => H+ + palmitoleate + diglyceride (1-18:1, 2-16:1)  (lipid particle)
   Genes: YBR204C [Komagataella_pastoris@Seq_4730] or YKR089C [Komagataella_pastoris@Seq_4357]
   Evidence: PMID 22345606

529. TAG lipase (1-18:1, 2-16:1, 3-18:0), lipid particle, EC 3.1.1.-, 3.1.1.3
   triglyceride (1-18:1, 2-16:1, 3-18:0) + H2O => H+ + stearate + diglyceride (1-18:1, 2-16:1)  (lipid particle)
   Genes: YBR204C [Komagataella_pastoris@Seq_4730] or YKR089C [Komagataella_pastoris@Seq_4357]
   Evidence: PMID 22345606

530. TAG lipase (1-18:1, 2-16:1, 3-18:1), lipid particle, EC 3.1.1.-, 3.1.1.3
   triglyceride (1-18:1, 2-16:1, 3-18:1) + H2O => H+ + oleate + diglyceride (1-18:1, 2-16:1)  (lipid particle)
   Genes: YBR204C [Komagataella_pastoris@Seq_4730] or YKR089C [Komagataella_pastoris@Seq_4357]
   Evidence: PMID 22345606

531. TAG lipase (1-16:0, 2-18:1, 3-16:0), lipid particle, EC 3.1.1.-, 3.1.1.3
   triglyceride (1-16:0, 2-18:1, 3-16:0) + H2O => H+ + palmitate + diglyceride (1-16:0, 2-18:1)  (lipid particle)
   Genes: YBR204C [Komagataella_pastoris@Seq_4730] or YKR089C [Komagataella_pastoris@Seq_4357]
   Evidence: PMID 22345606

532. TAG lipase (1-16:0, 2-18:1, 3-16:1), lipid particle, EC 3.1.1.-, 3.1.1.3
   triglyceride (1-16:0, 2-18:1, 3-16:1) + H2O => H+ + palmitoleate + diglyceride (1-16:0, 2-18:1)  (lipid particle)
   Genes: YBR204C [Komagataella_pastoris@Seq_4730] or YKR089C [Komagataella_pastoris@Seq_4357]
   Evidence: PMID 22345606

533. TAG lipase (1-16:0, 2-18:1, 3-18:0), lipid particle, EC 3.1.1.-, 3.1.1.3
   triglyceride (1-16:0, 2-18:1, 3-18:0) + H2O => H+ + stearate + diglyceride (1-16:0, 2-18:1)  (lipid particle)
   Genes: YBR204C [Komagataella_pastoris@Seq_4730] or YKR089C [Komagataella_pastoris@Seq_4357]
   Evidence: PMID 22345606

534. TAG lipase (1-16:0, 2-18:1, 3-18:1), lipid particle, EC 3.1.1.-, 3.1.1.3
   triglyceride (1-16:0, 2-18:1, 3-18:1) + H2O => H+ + oleate + diglyceride (1-16:0, 2-18:1)  (lipid particle)
   Genes: YBR204C [Komagataella_pastoris@Seq_4730] or YKR089C [Komagataella_pastoris@Seq_4357]
   Evidence: PMID 22345606

535. TAG lipase (1-16:1, 2-18:1, 3-16:0), lipid particle, EC 3.1.1.-, 3.1.1.3
   triglyceride (1-16:1, 2-18:1, 3-16:0) + H2O => H+ + palmitate + diglyceride (1-16:1, 2-18:1)  (lipid particle)
   Genes: YBR204C [Komagataella_pastoris@Seq_4730] or YKR089C [Komagataella_pastoris@Seq_4357]
   Evidence: PMID 22345606

536. TAG lipase (1-16:1, 2-18:1, 3-16:1), lipid particle, EC 3.1.1.-, 3.1.1.3
   triglyceride (1-16:1, 2-18:1, 3-16:1) + H2O => H+ + palmitoleate + diglyceride (1-16:1, 2-18:1)  (lipid particle)
   Genes: YBR204C [Komagataella_pastoris@Seq_4730] or YKR089C [Komagataella_pastoris@Seq_4357]
   Evidence: PMID 22345606

537. TAG lipase (1-16:1, 2-18:1, 3-18:0), lipid particle, EC 3.1.1.-, 3.1.1.3
   triglyceride (1-16:1, 2-18:1, 3-18:0) + H2O => H+ + stearate + diglyceride (1-16:1, 2-18:1)  (lipid particle)
   Genes: YBR204C [Komagataella_pastoris@Seq_4730] or YKR089C [Komagataella_pastoris@Seq_4357]
   Evidence: PMID 22345606

538. TAG lipase (1-16:1, 2-18:1, 3-18:1), lipid particle, EC 3.1.1.-, 3.1.1.3
   triglyceride (1-16:1, 2-18:1, 3-18:1) + H2O => H+ + oleate + diglyceride (1-16:1, 2-18:1)  (lipid particle)
   Genes: YBR204C [Komagataella_pastoris@Seq_4730] or YKR089C [Komagataella_pastoris@Seq_4357]
   Evidence: PMID 22345606

539. TAG lipase (1-18:0, 2-18:1, 3-16:0), lipid particle, EC 3.1.1.-, 3.1.1.3
   triglyceride (1-18:0, 2-18:1, 3-16:0) + H2O => H+ + palmitate + diglyceride (1-18:0, 2-18:1)  (lipid particle)
   Genes: YBR204C [Komagataella_pastoris@Seq_4730] or YKR089C [Komagataella_pastoris@Seq_4357]
   Evidence: PMID 22345606

540. TAG lipase (1-18:0, 2-18:1, 3-16:1), lipid particle, EC 3.1.1.-, 3.1.1.3
   triglyceride (1-18:0, 2-18:1, 3-16:1) + H2O => H+ + palmitoleate + diglyceride (1-18:0, 2-18:1)  (lipid particle)
   Genes: YBR204C [Komagataella_pastoris@Seq_4730] or YKR089C [Komagataella_pastoris@Seq_4357]
   Evidence: PMID 22345606

541. TAG lipase (1-18:0, 2-18:1, 3-18:0), lipid particle, EC 3.1.1.-, 3.1.1.3
   triglyceride (1-18:0, 2-18:1, 3-18:0) + H2O => H+ + stearate + diglyceride (1-18:0, 2-18:1)  (lipid particle)
   Genes: YBR204C [Komagataella_pastoris@Seq_4730] or YKR089C [Komagataella_pastoris@Seq_4357]
   Evidence: PMID 22345606

542. TAG lipase (1-18:0, 2-18:1, 3-18:1), lipid particle, EC 3.1.1.-, 3.1.1.3
   triglyceride (1-18:0, 2-18:1, 3-18:1) + H2O => H+ + oleate + diglyceride (1-18:0, 2-18:1)  (lipid particle)
   Genes: YBR204C [Komagataella_pastoris@Seq_4730] or YKR089C [Komagataella_pastoris@Seq_4357]
   Evidence: PMID 22345606

543. TAG lipase (1-18:1, 2-18:1, 3-16:0), lipid particle, EC 3.1.1.-, 3.1.1.3
   triglyceride (1-18:1, 2-18:1, 3-16:0) + H2O => H+ + palmitate + diglyceride (1-18:1, 2-18:1)  (lipid particle)
   Genes: YBR204C [Komagataella_pastoris@Seq_4730] or YKR089C [Komagataella_pastoris@Seq_4357]
   Evidence: PMID 22345606

544. TAG lipase (1-18:1, 2-18:1, 3-16:1), lipid particle, EC 3.1.1.-, 3.1.1.3
   triglyceride (1-18:1, 2-18:1, 3-16:1) + H2O => H+ + palmitoleate + diglyceride (1-18:1, 2-18:1)  (lipid particle)
   Genes: YBR204C [Komagataella_pastoris@Seq_4730] or YKR089C [Komagataella_pastoris@Seq_4357]
   Evidence: PMID 22345606

545. TAG lipase (1-18:1, 2-18:1, 3-18:0), lipid particle, EC 3.1.1.-, 3.1.1.3
   triglyceride (1-18:1, 2-18:1, 3-18:0) + H2O => H+ + stearate + diglyceride (1-18:1, 2-18:1)  (lipid particle)
   Genes: YBR204C [Komagataella_pastoris@Seq_4730] or YKR089C [Komagataella_pastoris@Seq_4357]
   Evidence: PMID 22345606

546. TAG lipase (1-18:1, 2-18:1, 3-18:1), lipid particle, EC 3.1.1.-, 3.1.1.3
   triglyceride (1-18:1, 2-18:1, 3-18:1) + H2O => H+ + oleate + diglyceride (1-18:1, 2-18:1)  (lipid particle)
   Genes: YBR204C [Komagataella_pastoris@Seq_4730] or YKR089C [Komagataella_pastoris@Seq_4357]
   Evidence: PMID 22345606

547. PC phospholipase A2 (1-16:0, 2-16:1), lipid particle, EC 3.1.1.3
   H2O + phosphatidylcholine (1-16:0, 2-16:1) => H+ + palmitoleate + 1-acylglycerophosphocholine (16:0)  (lipid particle)
   Genes: YKR089C [Komagataella_pastoris@Seq_4357]
   Evidence: PMID 22345606

548. PC phospholipase A2 (1-16:1, 2-16:1), lipid particle, EC 3.1.1.3
   H2O + phosphatidylcholine (1-16:1, 2-16:1) => H+ + palmitoleate + 1-acylglycerophosphocholine (16:1)  (lipid particle)
   Genes: YKR089C [Komagataella_pastoris@Seq_4357]
   Evidence: PMID 22345606

549. PC phospholipase A2 (1-18:0, 2-16:1), lipid particle, EC 3.1.1.3
   H2O + phosphatidylcholine (1-18:0, 2-16:1) => H+ + palmitoleate + 1-acylglycerophosphocholine (18:0)  (lipid particle)
   Genes: YKR089C [Komagataella_pastoris@Seq_4357]
   Evidence: PMID 22345606

550. PC phospholipase A2 (1-18:1, 2-16:1), lipid particle, EC 3.1.1.3
   H2O + phosphatidylcholine (1-18:1, 2-16:1) => H+ + palmitoleate + 1-acylglycerophosphocholine (18:1)  (lipid particle)
   Genes: YKR089C [Komagataella_pastoris@Seq_4357]
   Evidence: PMID 22345606

551. PC phospholipase A2 (1-16:0, 2-18:1), lipid particle, EC 3.1.1.3
   H2O + phosphatidylcholine (1-16:0, 2-18:1) => H+ + oleate + 1-acylglycerophosphocholine (16:0)  (lipid particle)
   Genes: YKR089C [Komagataella_pastoris@Seq_4357]
   Evidence: PMID 22345606

552. PC phospholipase A2 (1-16:1, 2-18:1), lipid particle, EC 3.1.1.3
   H2O + phosphatidylcholine (1-16:1, 2-18:1) => H+ + oleate + 1-acylglycerophosphocholine (16:1)  (lipid particle)
   Genes: YKR089C [Komagataella_pastoris@Seq_4357]
   Evidence: PMID 22345606

553. PC phospholipase A2 (1-18:0, 2-18:1), lipid particle, EC 3.1.1.3
   H2O + phosphatidylcholine (1-18:0, 2-18:1) => H+ + oleate + 1-acylglycerophosphocholine (18:0)  (lipid particle)
   Genes: YKR089C [Komagataella_pastoris@Seq_4357]
   Evidence: PMID 22345606

554. PC phospholipase A2 (1-18:1, 2-18:1), lipid particle, EC 3.1.1.3
   H2O + phosphatidylcholine (1-18:1, 2-18:1) => H+ + oleate + 1-acylglycerophosphocholine (18:1)  (lipid particle)
   Genes: YKR089C [Komagataella_pastoris@Seq_4357]
   Evidence: PMID 22345606

555. PE phospholipase A2 (1-16:0, 2-16:1), lipid particle, EC 3.1.1.3
   H2O + phosphatidylethanolamine (1-16:0, 2-16:1) => H+ + palmitoleate + 1-acylglycerophosphoethanolamine (16:0)  (lipid particle)
   Genes: YKR089C [Komagataella_pastoris@Seq_4357]
   Evidence: PMID 22345606

556. PE phospholipase A2 (1-16:1, 2-16:1), lipid particle, EC 3.1.1.3
   H2O + phosphatidylethanolamine (1-16:1, 2-16:1) => H+ + palmitoleate + 1-acylglycerophosphoethanolamine (16:1)  (lipid particle)
   Genes: YKR089C [Komagataella_pastoris@Seq_4357]
   Evidence: PMID 22345606

557. PE phospholipase A2 (1-18:0, 2-16:1), lipid particle, EC 3.1.1.3
   H2O + phosphatidylethanolamine (1-18:0, 2-16:1) => H+ + palmitoleate + 1-acylglycerophosphoethanolamine (18:0)  (lipid particle)
   Genes: YKR089C [Komagataella_pastoris@Seq_4357]
   Evidence: PMID 22345606

558. PE phospholipase A2 (1-18:1, 2-16:1), lipid particle, EC 3.1.1.3
   H2O + phosphatidylethanolamine (1-18:1, 2-16:1) => H+ + palmitoleate + 1-acylglycerophosphoethanolamine (18:1)  (lipid particle)
   Genes: YKR089C [Komagataella_pastoris@Seq_4357]
   Evidence: PMID 22345606

559. PE phospholipase A2 (1-16:0, 2-18:1), lipid particle, EC 3.1.1.3
   H2O + phosphatidylethanolamine (1-16:0, 2-18:1) => H+ + oleate + 1-acylglycerophosphoethanolamine (16:0)  (lipid particle)
   Genes: YKR089C [Komagataella_pastoris@Seq_4357]
   Evidence: PMID 22345606

560. PE phospholipase A2 (1-16:1, 2-18:1), lipid particle, EC 3.1.1.3
   H2O + phosphatidylethanolamine (1-16:1, 2-18:1) => H+ + oleate + 1-acylglycerophosphoethanolamine (16:1)  (lipid particle)
   Genes: YKR089C [Komagataella_pastoris@Seq_4357]
   Evidence: PMID 22345606

561. PE phospholipase A2 (1-18:0, 2-18:1), lipid particle, EC 3.1.1.3
   H2O + phosphatidylethanolamine (1-18:0, 2-18:1) => H+ + oleate + 1-acylglycerophosphoethanolamine (18:0)  (lipid particle)
   Genes: YKR089C [Komagataella_pastoris@Seq_4357]
   Evidence: PMID 22345606

562. PE phospholipase A2 (1-18:1, 2-18:1), lipid particle, EC 3.1.1.3
   H2O + phosphatidylethanolamine (1-18:1, 2-18:1) => H+ + oleate + 1-acylglycerophosphoethanolamine (18:1)  (lipid particle)
   Genes: YKR089C [Komagataella_pastoris@Seq_4357]
   Evidence: PMID 22345606

Subsystem: Glycerophospholipid metabolism